Pentose phosphate pathway - Escherichia coli O111:H- 11128 (EHEC)
KEGG pathway eoi00030
Organism: Escherichia coli O111:H- 11128 (EHEC) (Prokaryotes > Bacteria > Enterobacteria > Escherichia)
Projected from a reference pathway through KEGG orthologs, so not all of it need apply to this organism.
Class: Metabolism > Carbohydrate metabolism

The pentose phosphate pathway is a process of glucose turnover that produces NADPH as reducing equivalents and pentoses as essential parts of nucleotides. There are two different phases in the pathway. One is irreversible oxidative phase in which glucose-6P is converted to ribulose-5P by oxidative decarboxylation, and NADPH is generated. The other is reversible non-oxidative phase in which phosphorylated sugars are interconverted to generate xylulose-5P, ribulose-5P, and ribose-5P. Phosphoribosyl pyrophosphate (PRPP) formed from ribose-5P is an activated compound used in the biosynthesis of histidine and purine/pyrimidine nucleotides. This pathway map also shows the Entner-Doudoroff pathway where 6-P-gluconate is dehydrated and then cleaved into pyruvate and glyceraldehyde-3P.

## Pentose phosphate pathway (Pentose phosphate cycle) (module M00004, complete in this genome)
1. beta-D-Glucose 6-phosphate => D-Glucono-1,5-lactone 6-phosphate. beta-D-Glucose 6-phosphate + NADP+ <=> D-Glucono-1,5-lactone 6-phosphate + NADPH + H+ (R02736, EC 1.1.1.363, 1.1.1.49). Catalysed by glucose-6-phosphate 1-dehydrogenase: zwf (ECO111_2360). Alternatively: beta-D-Glucose 6-phosphate + NAD+ <=> D-Glucono-1,5-lactone 6-phosphate + NADH + H+ (R10907, EC 1.1.1.363). Catalysed by glucose-6-phosphate 1-dehydrogenase: zwf.
2. D-Glucono-1,5-lactone 6-phosphate => 6-Phospho-D-gluconate. D-Glucono-1,5-lactone 6-phosphate + H2O <=> 6-Phospho-D-gluconate (R02035, EC 3.1.1.31). Catalysed by 6-phosphogluconolactonase: ybhE (ECO111_0777).
3. 6-Phospho-D-gluconate => D-Ribulose 5-phosphate. 6-Phospho-D-gluconate + NADP+ <=> D-Ribulose 5-phosphate + CO2 + NADPH + H+ (R01528, EC 1.1.1.44). Catalysed by 6-phosphogluconate dehydrogenase: gnd (ECO111_2755). Alternatively: 6-Phospho-D-gluconate + NAD+ <=> D-Ribulose 5-phosphate + CO2 + NADH + H+ (R10221, EC 1.1.1.343). Catalysed by 6-phosphogluconate dehydrogenase: gnd.
4. D-Ribulose 5-phosphate <=> D-Xylulose 5-phosphate (R01529, EC 5.1.3.1). Catalysed by ribulose-phosphate 3-epimerase: rpe (ECO111_4195).
5. From the product of step 3: D-Ribulose 5-phosphate <=> D-Ribose 5-phosphate. D-Ribose 5-phosphate <=> D-Ribulose 5-phosphate (R01056, EC 5.3.1.6). Catalysed by ribose 5-phosphate isomerase A: rpiA (ECO111_3651); ribose 5-phosphate isomerase B: ECO111_4961.
6. D-Ribose 5-phosphate + D-Xylulose 5-phosphate <=> Sedoheptulose 7-phosphate + D-Glyceraldehyde 3-phosphate. Sedoheptulose 7-phosphate + D-Glyceraldehyde 3-phosphate <=> D-Ribose 5-phosphate + D-Xylulose 5-phosphate (R01641, EC 2.2.1.1). Catalysed by transketolase: tktB (ECO111_3185), tktA (ECO111_3675).
7. Sedoheptulose 7-phosphate + D-Glyceraldehyde 3-phosphate <=> D-Erythrose 4-phosphate + D-Fructose 6-phosphate (R08575, EC 2.2.1.2). Catalysed by transaldolase: talB (ECO111_0008), talA (ECO111_3184).
8. D-Erythrose 4-phosphate + D-Xylulose 5-phosphate <=> D-Fructose 6-phosphate + D-Glyceraldehyde 3-phosphate. D-Fructose 6-phosphate + D-Glyceraldehyde 3-phosphate <=> D-Erythrose 4-phosphate + D-Xylulose 5-phosphate (R01067, EC 2.2.1.1). Catalysed by transketolase: tktB, tktA.
9. D-Fructose 6-phosphate <=> alpha-D-Glucose 6-phosphate. alpha-D-Glucose 6-phosphate <=> D-Fructose 6-phosphate (R13199, EC 5.3.1.9). Catalysed by glucose-6-phosphate isomerase: pgi (ECO111_4847).
10. alpha-D-Glucose 6-phosphate <=> beta-D-Glucose 6-phosphate (R02739, EC 5.3.1.9). Catalysed by glucose-6-phosphate isomerase: pgi.

## Entner-Doudoroff pathway, glucose-6P => glyceraldehyde-3P + pyruvate (module M00008, complete in this genome)
1. beta-D-Glucose 6-phosphate => D-Glucono-1,5-lactone 6-phosphate. Reaction R02736 (zwf), as in step 1 of module M00004.
2. D-Glucono-1,5-lactone 6-phosphate => 6-Phospho-D-gluconate. Reaction R02035 (ybhE), as in step 2 of module M00004.
3. 6-Phospho-D-gluconate => 2-Dehydro-3-deoxy-6-phospho-D-gluconate. 6-Phospho-D-gluconate <=> 2-Dehydro-3-deoxy-6-phospho-D-gluconate + H2O (R02036, EC 4.2.1.12). Catalysed by phosphogluconate dehydratase: edd (ECO111_2359).
4. 2-Dehydro-3-deoxy-6-phospho-D-gluconate <=> D-Glyceraldehyde 3-phosphate + Pyruvate (R05605, EC 4.1.2.14). Catalysed by 2-dehydro-3-deoxyphosphogluconate aldolase / (4S)-4-hydroxy-2-oxoglutarate aldolase: eda (ECO111_2358); 2-dehydro-3-deoxy-phosphogluconate aldolase: ECO111_3677.

## Formaldehyde assimilation, ribulose monophosphate pathway (module M00345, partly present)
1. D-Ribulose 5-phosphate + Formaldehyde <=> D-arabino-Hex-3-ulose 6-phosphate. Reaction R05338. No gene is listed for this step.
2. D-arabino-Hex-3-ulose 6-phosphate <=> D-Fructose 6-phosphate. Reaction R05339. No gene is listed for this step.
3. D-Fructose 6-phosphate => D-Fructose 1,6-bisphosphate. ATP + D-Fructose 6-phosphate <=> ADP + D-Fructose 1,6-bisphosphate (R00756, EC 2.7.1.11). Catalysed by 6-phosphofructokinase 1: pfkA (ECO111_4739); 6-phosphofructokinase 2: pfkB (ECO111_2233).
4. D-Fructose 1,6-bisphosphate <=> D-Glyceraldehyde 3-phosphate. D-Fructose 1,6-bisphosphate <=> Glycerone phosphate + D-Glyceraldehyde 3-phosphate (R01068, EC 4.1.2.13). Catalysed by fructose-bisphosphate aldolase, class II: fbaA (ECO111_3661); fructose-bisphosphate aldolase, class I: fbaB (ECO111_2813).

## Further reactions
* D-Ribose 5-phosphate <=> 5-Phospho-alpha-D-ribose 1-diphosphate. ATP + D-Ribose 5-phosphate <=> AMP + 5-Phospho-alpha-D-ribose 1-diphosphate (R01049, EC 2.7.6.1). Catalysed by ribose-phosphate pyrophosphokinase: prsA (ECO111_1536).
* 2-Dehydro-3-deoxy-D-gluconate => 2-Dehydro-3-deoxy-6-phospho-D-gluconate. ATP + 2-Dehydro-3-deoxy-D-gluconate <=> ADP + 2-Dehydro-3-deoxy-6-phospho-D-gluconate (R01541, EC 2.7.1.45). Catalysed by 2-dehydro-3-deoxygluconokinase: kdgK (ECO111_4340).
* D-Fructose 1,6-bisphosphate => D-Fructose 6-phosphate. D-Fructose 1,6-bisphosphate + H2O <=> D-Fructose 6-phosphate + Orthophosphate (R00762, EC 3.1.3.11). Catalysed by fructose-1,6-bisphosphatase II: yggF (ECO111_3671), glpX (ECO111_4748); fructose-1,6-bisphosphatase I: fbp (ECO111_5117).
* alpha-D-Glucose 6-phosphate <=> beta-D-Fructose 6-phosphate (R02740, EC 5.3.1.9). Catalysed by glucose-6-phosphate isomerase: pgi.
* D-Gluconic acid => 6-Phospho-D-gluconate. ATP + D-Gluconic acid <=> ADP + 6-Phospho-D-gluconate (R01737, EC 2.7.1.12). Catalysed by gluconokinase: gntK (ECO111_4247).
* D-Gluconic acid <=> 2-Keto-D-gluconic acid. D-Gluconic acid + NADP+ <=> 2-Keto-D-gluconic acid + NADPH + H+ (R01739, EC 1.1.1.215). Catalysed by glyoxylate/hydroxypyruvate/2-ketogluconate reductase: tiaE (ECO111_4373).
* D-Ribose <=> D-Ribose 5-phosphate. ATP + D-Ribose <=> ADP + D-Ribose 5-phosphate (R01051, EC 2.7.1.15). Catalysed by ribokinase: rbsK (ECO111_4586).
* alpha-D-Ribose 1-phosphate <=> D-Ribose 5-phosphate (R01057, EC 5.4.2.2, 5.4.2.7). Catalysed by phosphoglucomutase: pgm (ECO111_0708); phosphopentomutase: yhfW (ECO111_4189), deoB (ECO111_5243).
* 2-Deoxy-D-ribose 1-phosphate <=> 2-Deoxy-D-ribose 5-phosphate (R02749, EC 5.4.2.7). Catalysed by phosphopentomutase: yhfW, deoB.
* 2-Deoxy-D-ribose 5-phosphate <=> D-Glyceraldehyde 3-phosphate. 2-Deoxy-D-ribose 5-phosphate <=> D-Glyceraldehyde 3-phosphate + Acetaldehyde (R01066, EC 4.1.2.4). Catalysed by deoxyribose-phosphate aldolase: deoC (ECO111_5241).
* Deoxyribose <=> 2-Deoxy-D-ribose 5-phosphate. 2-Deoxy-D-ribose 5-phosphate + ADP <=> Deoxyribose + ATP (R02750, EC 2.7.1.15). Catalysed by ribokinase: rbsK.
* D-Glucose => D-Glucono-1,5-lactone. D-Glucose + Ubiquinone <=> D-Glucono-1,5-lactone + Ubiquinol (R06620, EC 1.1.5.2). Catalysed by quinoprotein glucose dehydrogenase: gcd (ECO111_0125).
* D-Ribose 1,5-bisphosphate => 5-Phospho-alpha-D-ribose 1-diphosphate. D-Ribose 1,5-bisphosphate + ATP <=> 5-Phospho-alpha-D-ribose 1-diphosphate + ADP (R06836, EC 2.7.4.23). Catalysed by ribose 1,5-bisphosphokinase: phnN (ECO111_4965).
* 2-Amino-2-deoxy-D-gluconate => D-Glucosaminate-6-phosphate. 2-Amino-2-deoxy-D-gluconate + Protein N(pi)-phospho-L-histidine <=> D-Glucosaminate-6-phosphate + Protein histidine (R10407, EC 2.7.1.203). Catalysed by D-glucosaminate PTS system EIIA component: ECO111_3682; D-glucosaminate PTS system EIIB component: ECO111_3681; D-glucosaminate PTS system EIIC component: ECO111_3680; D-glucosaminate PTS system EIID component: ECO111_3679.
* D-Glucosaminate-6-phosphate => 2-Dehydro-3-deoxy-6-phospho-D-gluconate. D-Glucosaminate-6-phosphate <=> 2-Dehydro-3-deoxy-6-phospho-D-gluconate + Ammonia (R10408, EC 4.3.1.29). Catalysed by D-glucosaminate-6-phosphate ammonia-lyase: ECO111_3678.

## Compounds on the reference map, across all species
Pyruvate; D-Glucose; D-Fructose 6-phosphate; D-Ribose 5-phosphate; D-Glyceraldehyde 3-phosphate; 5-Phospho-alpha-D-ribose 1-diphosphate; D-Ribose; 3-Phospho-D-glycerate; D-Glucono-1,5-lactone; D-Ribulose 5-phosphate; 2-Dehydro-3-deoxy-D-gluconate; beta-D-Glucose; D-Xylulose 5-phosphate; D-Gluconic acid; D-Glycerate; D-Erythrose 4-phosphate; 6-Phospho-D-gluconate; D-Fructose 1,6-bisphosphate; D-Glyceraldehyde; alpha-D-Ribose 1-phosphate; 2-Phospho-D-glycerate; alpha-D-Glucose 6-phosphate; 2-Deoxy-D-ribose 1-phosphate; 2-Deoxy-D-ribose 5-phosphate; D-Ribose 1,5-bisphosphate; beta-D-Glucose 6-phosphate; D-Ribulose 1,5-bisphosphate; 6-Phospho-2-dehydro-D-gluconate; D-Glucono-1,5-lactone 6-phosphate; Deoxyribose; Sedoheptulose; 2-Amino-2-deoxy-D-gluconate; 2-Dehydro-3-deoxy-6-phospho-D-gluconate; Sedoheptulose 7-phosphate; D-arabino-Hex-3-ulose 6-phosphate; 2-Keto-D-gluconic acid; D-Glucosaminate-6-phosphate

## Modules complete in this genome
* Glucuronate degradation, glucuronate => pyruvate + glyceraldehyde-3P (M00061)
* Pentose phosphate pathway (Pentose phosphate cycle) (M00004)
* PRPP biosynthesis, ribose-5P => PRPP (M00005)
* Pentose phosphate pathway, oxidative phase, glucose-6P => ribulose-5P (M00006)
* Pentose phosphate pathway, non-oxidative phase, fructose-6P => ribose-5P (M00007)
* Entner-Doudoroff pathway, glucose-6P => glyceraldehyde-3P + pyruvate (M00008)
* Galacturonate degradation, bacteria, galacturonate => pyruvate + glyceraldehyde-3P (M00631)

## Related pathways
* Glycolysis / Gluconeogenesis; Pentose and glucuronate interconversions; Galactose metabolism; Purine metabolism; Pyrimidine metabolism; Histidine metabolism; Glyoxylate and dicarboxylate metabolism; Vitamin B6 metabolism
